A KEGG organism pathway
Organism: Chlamydia muridarum Nigg3 CMUT3-5 (Prokaryotes > Bacteria > Chlamydiota > Chlamydia)
Projected from a reference pathway through KEGG orthologs, so not all of it need apply to this organism.

Genes
* TAC_00340: peptide/nickel transport system ATP-binding protein [K02031]
* secA (TAC_00395): preprotein translocase subunit SecA [K03070; EC 7.4.2.8]
* TAC_03125: preprotein translocase subunit SecE [K03073]
* TAC_03315: preprotein translocase subunit SecG [K03075]
* TAC_04225: preprotein translocase subunit SecY [K03076]
* TAC_01535: signal recognition particle subunit SRP54 [K03106; EC 3.6.5.4]
* TAC_01090: fused signal recognition particle receptor [K03110]
* TAC_00635: preprotein translocase subunit YajC [K03210]
* TAC_02760: YidC/Oxa1 family membrane protein insertase [K03217]
* TAC_02480: oligopeptide transport system ATP-binding protein [K10823]
* TAC_00550: diaminohydroxyphosphoribosylaminopyrimidine deaminase / 5-amino-6-(5-phosphoribosylamino)uracil reductase [K11752; EC 3.5.4.26, 1.1.1.193]
* TAC_03855: SecD/SecF fusion protein [K12257]
* TAC_02465: oligopeptide transport system substrate-binding protein [K15580]
* TAC_02470: oligopeptide transport system permease protein [K15581]
* TAC_02475: oligopeptide transport system permease protein [K15582]
* TAC_02485: oligopeptide transport system ATP-binding protein [K15583]
* TAC_02575: glutamate:GABA antiporter [K20265]

This pathway is Quorum sensing - Chlamydia muridarum Nigg3 CMUT3-5.
KEGG pathway cmz02024
Class: Cellular Processes > Cellular community - prokaryotes

Quorum sensing (QS) is a regulatory system that allows bacteria to share information about cell density and adjust gene expression accordingly. All QS bacteria produce and release chemical signal molecules called autoinducers (AIs) that increase in concentration as a function of cell density. The most commonly studied AIs belong to one of the following three categories: acylated homoserine lactones, also referred to as AI-1, used by Gram-negative bacteria; peptide signals, used by Gram-positive bacteria; and AI-2, used by both Gram-negative and Gram-positive bacteria. QS can be divided into at least 4 steps: production of AIs by the bacterial cell; release of AIs, either actively or passively, into the surrounding environment; recognition of AIs by specific receptors; and leading to changes in gene regulation once they exceed a threshold concentration. The processes controlled by QS include virulence, competence, conjugation, antibiotic production, motility, sporulation, and biofilm formation.
